Bile acid synthesis in an organism or community that the file does not name
Subsystem of BC05_53 (blhansen/GEM_method_review), a genome-scale metabolic model of an organism or community that the file does not name. It holds 12 reactions and 11 genes.
The model file names no subsystems; reactions are grouped by the subsystem or pathway that their identifiers have in BiGG, VMH, KEGG or MetaCyc, so a group may be only a fragment of its pathway.

- choloyl-CoA(4-) + glycine <=> coenzyme A(4-) + glycocholate in the cytoplasm. Choloyl-CoA:glycine N-choloyltransferase Bile acid biosynthesis / Taurine and hypotaurine metabolism EC:2.3.1.65, encoded by HGNC:932.
- H2O + propionyl-CoA(4-) <=> coenzyme A(4-) + H+ + propionate in the cytoplasm. RE2649, encoded by HGNC:33128 or HGNC:33159 or HGNC:932.
- NADP(3-) + 5beta-cholestane-3alpha,7alpha-diol <=> H+ + NADPH(4-) + 7alpha-hydroxy-5beta-cholestan-3-one in the cytoplasm. 3alpha,7alpha-Dihydroxy-5beta-cholestane:NADP+ oxidoreductase (B-specific); 3alpha,7alpha-Dihydroxy-5beta-cholestane:NADP+ oxidoreductase Bile acid biosynthesis EC:1.1.1.50, encoded by HGNC:387.
- H2O + NADP(3-) + 3alpha,7alpha,12alpha-trihydroxy-5beta-cholestan-26-al <=> 2 H+ + NADPH(4-) + 3alpha,7alpha,12alpha-trihydroxy-5beta-cholestan-26-oic acid in the cytoplasm. RE2626, no gene assigned.
- 2 H+ + NADH(2-) + 3alpha,7alpha,12alpha-trihydroxy-5beta-cholestan-26-oic acid <=> H2O + NAD(1-) + 3alpha,7alpha,12alpha-trihydroxy-5beta-cholestan-26-al in the cytoplasm. RE3346, encoded by HGNC:405 or HGNC:412.
- choloyl-CoA(4-) + H2O => Cholate c + coenzyme A(4-) + H+ in the cytoplasm. RE1834, encoded by HGNC:15919 or HGNC:33128 or HGNC:33159 or HGNC:932.
- choloyl-CoA(4-) + H2O <=> Cholate c + coenzyme A(4-) + H+ in the peroxisome. RE1834, encoded by HGNC:15919 or HGNC:19748 or HGNC:932.
- chenodeoxycholoyl-CoA + H2O <=> chenodeoxycholate + coenzyme A(4-) + H+ in the peroxisome. RE1835 (EC 3.1.2.27), encoded by HGNC:15919 or HGNC:19748 or HGNC:932.
- H2O + propionyl-CoA(4-) <=> coenzyme A(4-) + H+ + propionate in the peroxisome. RE2649, encoded by HGNC:15919 or HGNC:19748 or HGNC:932.
- NAD(1-) + 5beta-cholestane-3alpha,7alpha,12alpha,26-tetrol <=> H+ + NADH(2-) + 3alpha,7alpha,12alpha-trihydroxy-5beta-cholestan-26-al in the mitochondrion. RE2625, encoded by HGNC:2605.
- lithocholate + ATP(4-) + glycine <=> glycolithocholate + AMP(2-) + H+ + diphosphate(3-) in the cytoplasm. RE2638, encoded by HGNC:932.
- H2O + propionyl-CoA(4-) => coenzyme A(4-) + H+ + propionate in the mitochondrion. RE2649, encoded by HGNC:18431 or HGNC:24157.

Genes: HGNC:932, HGNC:387, HGNC:15919, HGNC:33128, HGNC:33159, HGNC:19748, HGNC:2605, HGNC:18431, HGNC:24157, HGNC:405, HGNC:412